AGORA2 Staphylococcus aureus KLT6: Purine catabolism
Organism: Staphylococcus aureus KLT6
10 reactions and 9 genes.

1. 5aizc decarboxylase (5AIZCDC), EC 4.1.1.21
   5-amino-1-(5-phospho-D-ribosyl)imidazole-4-carboxylate + H+ -> 5-amino-1-(5-phospho-D-ribosyl)imidazole + CO2  (cytosol)
   Genes: (H059_RS1000000214325 and H059_RS1000000214330) or H059_RS1000000214330 or H059_RS1000000214325

2. adenosine hydrolase (ADNUC), EC 3.2.2.8
   Adenosine + H2O -> Adenine + D-ribose  (cytosol)
   Genes: H059_RS1000000210605

3. Purine-Nucleoside Phosphorylase (Deoxyadenosine) (PUNP2), EC 2.4.2.1
   2-deoxyadenosine + phosphate <-> 2-Deoxy-D-ribose 1-phosphate + Adenine  (cytosol)
   Genes: H059_RS1000000210085 or H059_RS1000000219435

4. Purine-Nucleoside Phosphorylase (Deoxyguanosine) (PUNP4), EC 2.4.2.1, 2.4.2.4
   Deoxyguanosine + phosphate <-> 2-Deoxy-D-ribose 1-phosphate + Guanine  (cytosol)
   Genes: H059_RS1000000219435 or H059_RS1000000210085

5. Purine-Nucleoside Phosphorylase (Deoxyinosine) (PUNP6), EC 2.4.2.1, 2.4.2.4
   Deoxyinosine + phosphate <-> 2-Deoxy-D-ribose 1-phosphate + Hypoxanthine  (cytosol)
   Genes: H059_RS1000000210085 or H059_RS1000000219435

6. Purine-Nucleoside Phosphorylase (Inosine) (PUNP5), EC 2.4.2.1, 2.4.2.15
   Inosine + phosphate <-> Hypoxanthine + alpha-D-Ribose 1-phosphate  (cytosol)
   Genes: H059_RS1000000219435 or H059_RS1000000210085

7. Purine-Nucleoside Phosphorylase (Guanosine) (PUNP3), EC 2.4.2.1, 2.4.2.15
   Guanosine + phosphate <-> Guanine + alpha-D-Ribose 1-phosphate  (cytosol)
   Genes: H059_RS1000000219435 or H059_RS1000000210085

8. 5-Nucleotidase (IMP) (NTD11), EC 3.1.3.5, 3.1.3.99
   H2O + IMP -> Inosine + phosphate  (cytosol)
   Genes: H059_RS1000000209745

9. xanthine phosphoribosyltransferase (XPPT), EC 2.4.2.22, 2.4.2.8
   5-Phospho-alpha-D-ribose 1-diphosphate + Xanthine -> Diphosphate + Xanthosine 5-phosphate  (cytosol)
   Genes: 1283278.3.336.peg

10. Xanthine phosphoribosyltransferase, reversible (XPPTr), EC 2.4.2.22, 2.4.2.8
   Diphosphate + Xanthosine 5-phosphate <-> 5-Phospho-alpha-D-ribose 1-diphosphate + Xanthine  (cytosol)
   Genes: H059_RS1000000211860 or H059_RS1000000211330

Genes: H059_RS1000000214325, H059_RS1000000214330, H059_RS1000000210605, H059_RS1000000209745, H059_RS1000000210085, H059_RS1000000219435, 1283278.3.336.peg, H059_RS1000000211860, H059_RS1000000211330